Valine, leucine and isoleucine biosynthesis in Ancylobacter novellus DSM 506
Subsystem of KBase model GCF_000092925.1, a genome-scale metabolic model of Ancylobacter novellus DSM 506. It holds 8 reactions and 15 genes.
The model file names no subsystems; reactions are grouped by the subsystem or pathway that their identifiers have in BiGG, VMH, KEGG or MetaCyc, so a group may be only a fragment of its pathway.

1. acetyl-CoA:3-methyl-2-oxobutanoate C-acetyltransferase (thioester-hydrolysing, carboxymethyl-forming), EC 2.3.3.13, 4.1.3.12
   H2O + Acetyl-CoA + 3-Methyl-2-oxobutanoate -> CoA + H+ + 2-Isopropylmalate  (cytosol)
   Genes: SNOV_RS11420

2. 2-Isopropylmalate hydro-lyase, EC 4.2.1.33
   2-Isopropylmalate <-> H2O + 2-Isopropylmaleate  (cytosol)
   Genes: SNOV_RS13700 or SNOV_RS13720 or (SNOV_RS13700 and SNOV_RS13720)

3. 3-Isopropylmalate hydro-lyase, EC 4.2.1.33
   3-Isopropylmalate <-> H2O + 2-Isopropylmaleate  (cytosol)
   Genes: SNOV_RS13700 or SNOV_RS13720 or (SNOV_RS13700 and SNOV_RS13720)

4. (S)-2-Aceto-2-hydroxybutanoate:NADP+ oxidoreductase (isomerizing), EC 1.1.1.86, 5.4.99.3
   2-Aceto-2-hydroxybutanoate <-> (R)-3-Hydroxy-3-methyl-2-oxopentanoate  (cytosol)
   Genes: SNOV_RS01675

5. (R)-2,3-Dihydroxy-3-methylpentanoate:NADP+ oxidoreductase (isomerizing), EC 1.1.1.86
   NADP + 2,3-Dihydroxy-3-methylvalerate <-> NADPH + H+ + (R)-3-Hydroxy-3-methyl-2-oxopentanoate  (cytosol)
   Genes: SNOV_RS01675

6. 3-Isopropylmalate:NAD+ oxidoreductase, EC 1.1.1.85
   NAD + 3-Isopropylmalate <-> NADH + H+ + 2-isopropyl-3-oxosuccinate  (cytosol)
   Genes: SNOV_RS07990 and SNOV_RS13670 and SNOV_RS05120 and SNOV_RS21545 and SNOV_RS20245

7. (R)-2,3-Dihydroxy-3-methylpentanoate hydro-lyase, EC 4.2.1.9
   2,3-Dihydroxy-3-methylvalerate -> H2O + 3MOP  (cytosol)
   Genes: SNOV_RS16085 and SNOV_RS00585 and SNOV_RS21500 and SNOV_RS09595 and SNOV_RS11920 and SNOV_RS09485

8. (R)-2,3-Dihydroxy-3-methylbutanoate:NADP+ oxidoreductase (isomerizing), EC 1.1.1.86
   NADP + 2,3-Dihydroxy-isovalerate <-> NADPH + H+ + 2-Oxo-3-hydroxyisovalerate  (cytosol)
   Genes: SNOV_RS01675